One subsystem of SRR9219925.asm1 (Gibbons-Lab/2021_microbiome_course_data), a genome-scale metabolic model of an organism or community that the file does not name: 45 reactions and 26 genes.
The model file names no subsystems; reactions are grouped by the subsystem or pathway that their identifiers have in BiGG, VMH, KEGG or MetaCyc, so a group may be only a fragment of its pathway.

1. 2-Acetolactate methylmutase
   (S)-2-Acetolactate => 2-Oxo-3-hydroxyisovalerate  (cytosol)
   Genes: k141_537_1

2. (R)-2,3-Dihydroxy-3-methylbutanoate:NADP+ oxidoreductase
   (R)-2,3-Dihydroxy-3-methylbutanoate + NADP+ <=> 2-Oxo-3-hydroxyisovalerate + H+ + NADPH  (cytosol)
   Genes: k141_537_1

3. 2 methylbutanal dehydrogenase acid forming
   2 methylbutyraldehyde + H2O + NAD+ <=> 2 methyl butanoic acid + 2 H+ + NADH  (cytosol)

4. Acetolactate synthase, EC 2.2.1.6
   (S)-2-Acetolactate + Thiamine diphosphate <=> Hydroxy ethyl Thiamin diphosphate + Pyruvate  (cytosol)
   Genes: k141_553_14

5. O3-Acetyl-L-serine acetate-lyase (adding hydrogen sulfide)
   O-Acetyl-L-serine + Reduced thioredoxin + Thiosulfate => Acetate + L-Cysteine + Sulfite + Oxidized thioredoxin + H+  (cytosol)
   Genes: k141_636_3

6. Aspartate transaminase
   2-Oxoglutarate + L-Cysteine => L-Glutamate + Mercaptopyruvate  (cytosol)
   Genes: k141_541_15

7. Aminopeptidase
   Ala L glu L + H2O <=> L-Alanine + L-Glutamate  (cytosol)

8. Aminopeptidase
   Ala L asp L + H2O <=> L-Alanine + L-Aspartate  (cytosol)

9. Aminopeptidase
   H2O + H+ + Met L ala L C8H16N2O3S <=> L-Alanine + L-Methionine  (cytosol)

10. Aminopeptidase
   Gly asp L + H2O <=> L-Aspartate + Glycine  (cytosol)

11. Argininosuccinate synthase, reversible
   L-Aspartate + ATP + L-Citrulline => AMP + N(omega)-(L-Arginino)succinate + Diphosphate + H+  (cytosol)
   Genes: k141_481_7

12. L-Aspartate 2-oxoglutarate aminotransferase
   L-Arogenate + Oxaloacetate <=> L-Aspartate + Prephenate + H+  (cytosol)
   Genes: k141_690_87

13. Aminopeptidase
   Gly asn L + H2O <=> L-Asparagine + Glycine  (cytosol)

14. Aminopeptidase
   Gly glu L + H2O <=> L-Glutamate + Glycine  (cytosol)

15. Ornithine transacetylase, EC 2.3.1.35
   N2-Acetyl-L-ornithine + L-Glutamate <=> N-Acetyl-L-glutamate + Ornithine  (cytosol)
   Genes: k141_481_9

16. Acetylglutamate kinase
   N-Acetyl-L-glutamate + ATP => N-Acetyl-L-glutamyl 5-phosphate + ADP  (cytosol)
   Genes: k141_481_10

17. Ornithine carbamoyltransferase
   Carbamoyl phosphate + Ornithine <=> L-Citrulline + H+ + Phosphate  (cytosol)
   Genes: k141_457_5

18. Aminopeptidase
   Gly pro L C7H12N2O3 + H2O => Glycine + H+ + L-Proline  (cytosol)

19. Proline oxidase (L-proline, NADP), EC 1.5.1.2
   NADP+ + L-Proline => 1-Pyrroline-5-carboxylate + 2 H+ + NADPH  (cytosol)
   Genes: k141_729_12

20. Aminopeptidase
   H2O + Proline-histidine-glutamine tripeptide => L-Glutamate + L-Histidine + L-Proline  (cytosol)

21. Aminopeptidase
   H2O + Serine-glutamine-glycine tripeptide => L-Glutamate + Glycine + L-Serine  (cytosol)

22. Carbamoyl-phosphate synthase (glutamine-hydrolysing)
   2 ATP + L-Glutamine + H2O + Bicarbonate => 2 ADP + Carbamoyl phosphate + L-Glutamate + 2 H+ + Phosphate  (cytosol)
   Genes: k141_231_14 and k141_231_15

23. Carboxyspermidine dehydrogenase, EC 1.5.1.43
   L-Aspartate 4-semialdehyde + H+ + NADPH + Putrescine => Carboxyspermidine + H2O + NADP+  (cytosol)
   Genes: k141_210_40

24. Carboxynorspermidine decarboxylase, EC 4.1.1.96
   Carboxyspermidine + H+ => CO2 + Spermidine  (cytosol)
   Genes: k141_210_41

25. Cystathionine gamma-lyase
   O-Acetyl-L-serine + L-Homocysteine => Acetate + L-Cystathionine + H+  (cytosol)
   Genes: k141_716_22

26. 3-dehydroquinate synthase
   2-Dehydro-3-deoxy-D-arabino-heptonate 7-phosphate => 3-Dehydroquinate + Phosphate  (cytosol)
   Genes: k141_128_29

27. 3-isopropylmalate dehydrogenase
   3-Carboxy-2-hydroxy-4-methylpentanoate + NAD+ => (2S)-2-isopropyl-3-oxosuccinate + H+ + NADH  (cytosol)
   Genes: k141_553_12

28. (2S)-2-isopropyl-3-oxosuccinate decarboxylation (spontaneous)
   (2S)-2-isopropyl-3-oxosuccinate + H+ => 4-Methyl-2-oxopentanoate + CO2  (cytosol)

29. LL-diaminopimelate aminotransferase, EC 2.6.1.83
   LL-2,6-Diaminoheptanedioate + 2-Oxoglutarate => L-Glutamate + H2O + H+ + 2,3,4,5-Tetrahydrodipicolinate  (cytosol)
   Genes: k141_462_32

30. L-Histidinol NAD oxidoreductase
   L-Histidinol + NAD+ => H+ + L-Histidinal + NADH  (cytosol)
   Genes: k141_245_9

31. L-Histidinal NAD oxidoreductase
   H2O + L-Histidinal + NAD+ => 2 H+ + L-Histidine + NADH  (cytosol)
   Genes: k141_245_9

32. Phosphoribosyl-ATP pyrophosphatase
   H2O + 1-(5-Phosphoribosyl)-ATP => Diphosphate + 1-(5-Phosphoribosyl)-AMP + H+  (cytosol)
   Genes: k141_245_7

33. 2 oxobutanoyl coa phosphotransacetylation
   2-Methylbutanoyl-CoA + Phosphate => 2 methylbutanoyl p + CoA  (cytosol)
   Genes: k141_690_23

34. 2 methylbutanoyl p acyl kinase
   2 methylbutanoyl p + ADP => 2 methyl butanoic acid + ATP  (cytosol)
   Genes: k141_690_22

35. Isovaleryl coa phosphotransacetylation
   Isovaleryl-CoA + Phosphate => CoA + Isovaleryl phosphate  (cytosol)
   Genes: k141_690_23

36. Isovaleryl p acyl kinase
   ADP + Isovaleryl phosphate => 3 methylbutanoic acid + ATP  (cytosol)
   Genes: k141_690_22

37. Isobutyryl phosphotransacetylase
   Isobutyryl-CoA + Phosphate => CoA + Isobutyryl phosphate  (cytosol)
   Genes: k141_690_23

38. Isobutyryl p acyl kinase
   ADP + Isobutyryl phosphate => 2 methylpropanoic acid + ATP  (cytosol)
   Genes: k141_690_22

39. 2 methylpropanoic acid transport H symport
   2 methylpropanoic acid [cytosol] + H+ [cytosol] <=> 2 methylpropanoic acid [extracellular space] + H+ [extracellular space]

40. Phospho-threonine phosphatase
   H2O + L-Threonine O-3-phosphate <=> Phosphate + L-Threonine  (cytosol)
   Genes: k141_141_25

41. PUTA3, EC 1.2.1.88, 1.5.1.12
   L-Glutamate 5-semialdehyde + H2O + NAD+ => L-Glutamate + 2 H+ + NADH  (cytosol)
   Genes: k141_729_12

42. Shikimate kinase
   ATP + Shikimate => ADP + Shikimate 5-phosphate + H+  (cytosol)
   Genes: k141_26_8

43. 3-phosphoshikimate 1-carboxyvinyltransferase
   Phosphoenolpyruvate + Shikimate 5-phosphate <=> 5-O-(1-Carboxyvinyl)-3-phosphoshikimate + Phosphate  (cytosol)
   Genes: k141_353_23

44. Chorismate synthase
   5-O-(1-Carboxyvinyl)-3-phosphoshikimate => Chorismate + Phosphate  (cytosol)
   Genes: k141_690_50

45. Phosphoserine:homoserine phosphotransferase
   L-Homoserine + O-Phospho-L-serine => O-Phospho-L-homoserine + L-Serine  (cytosol)

Genes: k141_537_1, k141_481_10, k141_690_22, k141_553_14, k141_636_3, k141_481_7, k141_541_15, k141_231_14, k141_231_15, k141_690_50, k141_210_41, k141_210_40, k141_716_22, k141_128_29, k141_553_12, k141_690_87, k141_462_32, k141_245_9, k141_457_5, k141_481_9, k141_245_7, k141_729_12, k141_353_23, k141_690_23, k141_141_25, k141_26_8

Subsystem: Amino Acid Metabolism